A KEGG organism pathway
Organism: Legionella pneumophila Lens (serogroup 1) (Prokaryotes > Bacteria > other Gammaproteobacteria > Legionella)
Genes are placed on KEGG's reference pathway by orthology. The organism may not use every step.

Reaction sequence 1:
(1) alpha-D-Glucose => alpha-D-Glucose 6-phosphate. ATP + alpha-D-Glucose <=> ADP + alpha-D-Glucose 6-phosphate (R01786, EC 2.7.1.2). Catalysed by glucokinase: glk (lpl0462).
(2) alpha-D-Glucose 6-phosphate <=> D-Fructose 6-phosphate (R13199, EC 5.3.1.9). Catalysed by glucose-6-phosphate isomerase: gpi (lpl0796).
(3) D-Fructose 6-phosphate => D-Fructose 1,6-bisphosphate. ATP + D-Fructose 6-phosphate <=> ADP + D-Fructose 1,6-bisphosphate (R00756, EC 2.7.1.11). Catalysed by ATP-dependent phosphofructokinase / diphosphate-dependent phosphofructokinase: pfp (lpl1877).
(4) D-Fructose 1,6-bisphosphate <=> Glycerone phosphate + D-Glyceraldehyde 3-phosphate (R01068, EC 4.1.2.13). Catalysed by fructose-bisphosphate aldolase, class I: lpl0511.
(5) Glycerone phosphate <=> D-Glyceraldehyde 3-phosphate. D-Glyceraldehyde 3-phosphate <=> Glycerone phosphate (R01015, EC 5.3.1.1). Catalysed by triosephosphate isomerase (TIM): tpi (lpl2707).
(6) D-Glyceraldehyde 3-phosphate <=> 3-Phospho-D-glyceroyl phosphate. D-Glyceraldehyde 3-phosphate + Orthophosphate + NAD+ <=> 3-Phospho-D-glyceroyl phosphate + NADH + H+ (R01061, EC 1.2.1.12). Catalysed by glyceraldehyde 3-phosphate dehydrogenase (phosphorylating): gap (lpl0138).
(7) 3-Phospho-D-glyceroyl phosphate <=> 3-Phospho-D-glycerate. ATP + 3-Phospho-D-glycerate <=> ADP + 3-Phospho-D-glyceroyl phosphate (R01512, EC 2.7.2.3). Catalysed by phosphoglycerate kinase: pgk (lpl0137).
(8) 3-Phospho-D-glycerate <=> 2-Phospho-D-glycerate. 2-Phospho-D-glycerate <=> 3-Phospho-D-glycerate (R01518, EC 5.4.2.12). Catalysed by 2,3-bisphosphoglycerate-independent phosphoglycerate mutase: gpmI (lpl0539).
(9) 2-Phospho-D-glycerate <=> Phosphoenolpyruvate. 2-Phospho-D-glycerate <=> Phosphoenolpyruvate + H2O (R00658, EC 4.2.1.11). Catalysed by enolase 1/2/3: eno (lpl2015).
(10) Phosphoenolpyruvate => Pyruvate. ATP + Pyruvate <=> ADP + Phosphoenolpyruvate (R00200, EC 2.7.1.40). Catalysed by pyruvate kinase: lpl0136.

Reaction sequence 2:
(1) Acetyl-CoA + Oxaloacetate <=> Citrate. Citrate + CoA <=> Acetyl-CoA + H2O + Oxaloacetate (R00351, EC 2.3.3.1, 2.3.3.5). Catalysed by citrate synthase: gltA (lpl1366); 2-methylcitrate synthase: prpC (lpl1496).
(2) Citrate => Isocitrate. Citrate <=> cis-Aconitate + H2O (R01325, EC 4.2.1.3). Catalysed by aconitate hydratase: acnA (lpl1653). Then: Isocitrate <=> cis-Aconitate + H2O (R01900, EC 4.2.1.3). Catalysed by aconitate hydratase: acnA. Alternatively: Citrate <=> Isocitrate (R01324, EC 4.2.1.3). Catalysed by aconitate hydratase: acnA.
(3) Isocitrate => 2-Oxoglutarate. Isocitrate + NADP+ <=> Oxalosuccinate + NADPH + H+ (R01899, EC 1.1.1.42). Catalysed by isocitrate dehydrogenase: icd (lpl0849). Then: Oxalosuccinate <=> 2-Oxoglutarate + CO2 (R00268, EC 1.1.1.42). Catalysed by isocitrate dehydrogenase: icd. Alternatively: Isocitrate + NADP+ <=> 2-Oxoglutarate + CO2 + NADPH + H+ (R00267, EC 1.1.1.42). Catalysed by isocitrate dehydrogenase: icd.
(4) 2-Oxoglutarate + Enzyme N6-(lipoyl)lysine => [Dihydrolipoyllysine-residue succinyltransferase] S-succinyldihydrolipoyllysine. 2-Oxoglutarate + Thiamin diphosphate <=> 3-Carboxy-1-hydroxypropyl-ThPP + CO2 (R00621, EC 1.2.4.2). Catalysed by 2-oxoglutarate dehydrogenase E1 component: sucA (lpl0578). Then: 3-Carboxy-1-hydroxypropyl-ThPP + Enzyme N6-(lipoyl)lysine <=> [Dihydrolipoyllysine-residue succinyltransferase] S-succinyldihydrolipoyllysine + Thiamin diphosphate (R03316, EC 1.2.4.2). Catalysed by 2-oxoglutarate dehydrogenase E1 component: sucA. Alternatively: 2-Oxoglutarate + Enzyme N6-(lipoyl)lysine <=> [Dihydrolipoyllysine-residue succinyltransferase] S-succinyldihydrolipoyllysine + CO2 (R01700, EC 1.2.4.2). Catalysed by 2-oxoglutarate dehydrogenase E1 component: sucA.
(5) [Dihydrolipoyllysine-residue succinyltransferase] S-succinyldihydrolipoyllysine => Succinyl-CoA + Enzyme N6-(dihydrolipoyl)lysine. Succinyl-CoA + Enzyme N6-(dihydrolipoyl)lysine <=> CoA + [Dihydrolipoyllysine-residue succinyltransferase] S-succinyldihydrolipoyllysine (R02570, EC 2.3.1.61). Catalysed by 2-oxoglutarate dehydrogenase E2 component (dihydrolipoamide succinyltransferase): sucB (lpl0579).
(6) Enzyme N6-(dihydrolipoyl)lysine => Enzyme N6-(lipoyl)lysine. Enzyme N6-(dihydrolipoyl)lysine + NAD+ <=> Enzyme N6-(lipoyl)lysine + NADH + H+ (R07618, EC 1.8.1.4). Catalysed by dihydrolipoyl dehydrogenase: lpd (lpl1524).
  Alternative to steps 4-5: 2-Oxoglutarate <=> Succinyl-CoA. 2 Reduced ferredoxin + Succinyl-CoA + CO2 + 2 H+ <=> 2 Oxidized ferredoxin + 2-Oxoglutarate + CoA (R01197, EC 1.2.7.11, 1.2.7.3). Catalysed by 2-oxoglutarate/2-oxoacid ferredoxin oxidoreductase subunit alpha: lpl0976; 2-oxoglutarate/2-oxoacid ferredoxin oxidoreductase subunit beta: lpl0977.
(7) Succinyl-CoA <=> Succinate. ATP + Succinate + CoA <=> ADP + Orthophosphate + Succinyl-CoA (R00405, EC 6.2.1.5). Catalysed by succinyl-CoA synthetase alpha subunit: sucD (lpl0581); succinyl-CoA synthetase beta subunit: sucC (lpl0580).
(8) Succinate <=> Fumarate. Quinone + Succinate <=> Hydroquinone + Fumarate (R02164, EC 1.3.5.1). Catalysed by succinate dehydrogenase flavoprotein subunit: sdhA (lpl0576); succinate dehydrogenase iron-sulfur subunit: sdhB (lpl0577); succinate dehydrogenase cytochrome b subunit: sdhC (lpl0574); succinate dehydrogenase membrane anchor subunit: sdhD (lpl0575).
(9) Fumarate <=> (S)-Malate. (S)-Malate <=> Fumarate + H2O (R01082, EC 4.2.1.2). Catalysed by fumarate hydratase, class II: fumC (lpl2866).
(10) (S)-Malate <=> Oxaloacetate. (S)-Malate + NAD+ <=> Oxaloacetate + NADH + H+ (R00342, EC 1.1.1.37). Catalysed by malate dehydrogenase: mdh (lpl2274).

Reaction sequence 3 (genes listed for only part of it):
(1) Oxaloacetate + Propanoyl-CoA <=> 2-Methylcitrate. 2-Methylcitrate + CoA <=> Propanoyl-CoA + Oxaloacetate + H2O (R00931, EC 2.3.3.5). Catalysed by 2-methylcitrate synthase: prpC.
(2) 2-Methylcitrate => 2-Methyl-trans-aconitate. Reaction R11263. No gene is listed for this step.
(3) 2-Methyl-trans-aconitate => (Z)-But-2-ene-1,2,3-tricarboxylate. Reaction R11264. No gene is listed for this step.
  Alternative to steps 2-3: 2-Methylcitrate => (Z)-But-2-ene-1,2,3-tricarboxylate. 2-Methylcitrate <=> (Z)-But-2-ene-1,2,3-tricarboxylate + H2O (R04424, EC 4.2.1.79). Catalysed by 2-methylcitrate dehydratase: prpD (lpl1497).
(4) (Z)-But-2-ene-1,2,3-tricarboxylate <=> (2S,3R)-3-Hydroxybutane-1,2,3-tricarboxylate. (2S,3R)-3-Hydroxybutane-1,2,3-tricarboxylate <=> (Z)-But-2-ene-1,2,3-tricarboxylate + H2O (R04425, EC 4.2.1.99). Catalysed by aconitate hydratase A / 2-methylisocitrate dehydratase: acnA.
(5) (2S,3R)-3-Hydroxybutane-1,2,3-tricarboxylate <=> Succinate. (2S,3R)-3-Hydroxybutane-1,2,3-tricarboxylate <=> Pyruvate + Succinate (R00409, EC 4.1.3.30). Catalysed by methylisocitrate lyase: lpl0052.
(6) Succinate <=> Fumarate. Reaction R02164 (sdhA, sdhB, sdhC, sdhD), as in step 8 of reaction sequence 2.
(7) Fumarate <=> (S)-Malate. Reaction R01082 (fumC), as in step 9 of reaction sequence 2.
(8) (S)-Malate <=> Oxaloacetate. Reaction R00342 (mdh), as in step 10 of reaction sequence 2.

Reaction sequence 4:
(1) beta-D-Glucose 6-phosphate => D-Glucono-1,5-lactone 6-phosphate. beta-D-Glucose 6-phosphate + NADP+ <=> D-Glucono-1,5-lactone 6-phosphate + NADPH + H+ (R02736, EC 1.1.1.363, 1.1.1.49). Catalysed by glucose-6-phosphate 1-dehydrogenase: zwf (lpl0459).
(2) D-Glucono-1,5-lactone 6-phosphate => 6-Phospho-D-gluconate. D-Glucono-1,5-lactone 6-phosphate + H2O <=> 6-Phospho-D-gluconate (R02035, EC 3.1.1.31). Catalysed by 6-phosphogluconolactonase: pgl (lpl0460).
(3) 6-Phospho-D-gluconate => 2-Dehydro-3-deoxy-6-phospho-D-gluconate. 6-Phospho-D-gluconate <=> 2-Dehydro-3-deoxy-6-phospho-D-gluconate + H2O (R02036, EC 4.2.1.12). Catalysed by phosphogluconate dehydratase: edd (lpl0461).
(4) 2-Dehydro-3-deoxy-6-phospho-D-gluconate <=> D-Glyceraldehyde 3-phosphate + Pyruvate (R05605, EC 4.1.2.14). Catalysed by 2-dehydro-3-deoxyphosphogluconate aldolase / (4S)-4-hydroxy-2-oxoglutarate aldolase: eda (lpl0463), lpl0970.

Reaction sequence 5:
(1) Glycine + Lipoylprotein <=> [Protein]-S8-aminomethyldihydrolipoyllysine + CO2 (R03425, EC 1.4.4.2). Catalysed by glycine cleavage system P protein (glycine dehydrogenase) subunit 1: gcsA (lpl0115); glycine cleavage system P protein (glycine dehydrogenase) subunit 2: gcsB (lpl0113).
(2) [Protein]-S8-aminomethyldihydrolipoyllysine + Tetrahydrofolate <=> Dihydrolipoylprotein + 5,10-Methylenetetrahydrofolate + Ammonia (R04125, EC 2.1.2.10). Catalysed by glycine cleavage system T protein (aminomethyltransferase): gcvT (lpl0117).
(3) Dihydrolipoylprotein => Lipoylprotein. Dihydrolipoylprotein + NAD+ <=> Lipoylprotein + NADH + H+ (R03815, EC 1.8.1.4). Catalysed by dihydrolipoyl dehydrogenase: lpd.
(4) From the substrate of step 2: Glycine + Tetrahydrofolate => Ammonia + 5,10-Methylenetetrahydrofolate. Glycine + Tetrahydrofolate + NAD+ <=> 5,10-Methylenetetrahydrofolate + Ammonia + CO2 + NADH + H+ (R01221, EC 1.4.1.27). Catalysed by glycine cleavage system P protein (glycine dehydrogenase) subunit 1: gcsA; glycine cleavage system P protein (glycine dehydrogenase) subunit 2: gcsB; dihydrolipoyl dehydrogenase: lpd; glycine cleavage system T protein (aminomethyltransferase): gcvT; glycine cleavage system H protein: gcvH (lpl0116).

Reaction sequence 6:
(1) Acetyl-CoA <=> Acetyl phosphate. Acetyl-CoA + Orthophosphate <=> CoA + Acetyl phosphate (R00230, EC 2.3.1.8). Catalysed by phosphate acetyltransferase: pta (lpl2187).
(2) Acetyl phosphate <=> Acetate. ATP + Acetate <=> ADP + Acetyl phosphate (R00315, EC 2.7.2.1). Catalysed by acetate kinase: ack (lpl2188).

Reaction sequence 7 (genes listed for only part of it):
(1) Acetyl-CoA <=> Pyruvate. 2 Reduced ferredoxin + Acetyl-CoA + CO2 + 2 H+ <=> 2 Oxidized ferredoxin + Pyruvate + CoA (R01196, EC 1.2.7.11). Catalysed by 2-oxoglutarate/2-oxoacid ferredoxin oxidoreductase subunit alpha: lpl0976; 2-oxoglutarate/2-oxoacid ferredoxin oxidoreductase subunit beta: lpl0977.
(2) Pyruvate => Phosphoenolpyruvate. ATP + Pyruvate + H2O <=> AMP + Phosphoenolpyruvate + Orthophosphate (R00199, EC 2.7.9.2). Catalysed by pyruvate, water dikinase: ppsA (lpl0838).
(3) Phosphoenolpyruvate => Oxaloacetate. Orthophosphate + Oxaloacetate <=> H2O + Phosphoenolpyruvate + CO2 (R00345, EC 4.1.1.31). Catalysed by phosphoenolpyruvate carboxylase: lpl1418.
  Alternative to steps 2-3: Pyruvate => Oxaloacetate. ATP + Pyruvate + HCO3- <=> ADP + Orthophosphate + Oxaloacetate (R00344, EC 6.4.1.1). Catalysed by pyruvate carboxylase subunit A: lpl2591; pyruvate carboxylase subunit B: dcoA (lpl0507).
(4) Oxaloacetate <=> (S)-Malate. Reaction R00342 (mdh), as in step 10 of reaction sequence 2.
(5) (S)-Malate <=> Fumarate. Reaction R01082 (fumC), as in step 9 of reaction sequence 2.
(6) Fumarate <=> Succinate. Reaction R02164 (sdhA, sdhB, sdhC, sdhD), as in step 8 of reaction sequence 2.
(7) Succinate <=> Succinyl-CoA. Reaction R00405 (sucD, sucC), as in step 7 of reaction sequence 2.
(8) Succinyl-CoA <=> 2-Oxoglutarate. Reaction R01197 (lpl0976, lpl0977), as in the alternative to steps 4-5 of reaction sequence 2.
(9) 2-Oxoglutarate <=> Isocitrate. Reaction R00267 (icd), as in step 3 of reaction sequence 2.
(10) Isocitrate => cis-Aconitate. Reaction R01900 (acnA), as in step 2 of reaction sequence 2.
(11) cis-Aconitate => Citrate. Reaction R01325 (acnA), as in step 2 of reaction sequence 2.
(12) Citrate => (3S)-Citryl-CoA. Reaction R01322. No gene is listed for this step.
(13) (3S)-Citryl-CoA => Oxaloacetate + Acetyl-CoA. Reaction R00354. No gene is listed for this step.

Reaction sequence 8 (genes listed for only part of it):
(1) CO2 + D-Ribulose 1,5-bisphosphate => 3-Phospho-D-glycerate. Reaction R00024. No gene is listed for this step.
(2) 3-Phospho-D-glycerate <=> 3-Phospho-D-glyceroyl phosphate. Reaction R01512 (pgk), as in step 7 of reaction sequence 1.
(3) 3-Phospho-D-glyceroyl phosphate <=> D-Glyceraldehyde 3-phosphate. Reaction R01061 (gap), as in step 6 of reaction sequence 1.
(4) D-Glyceraldehyde 3-phosphate <=> Glycerone phosphate. Reaction R01015 (tpi), as in step 5 of reaction sequence 1.
(5) D-Glyceraldehyde 3-phosphate + Glycerone phosphate <=> D-Fructose 1,6-bisphosphate. Reaction R01068 (lpl0511), as in step 4 of reaction sequence 1.
(6) D-Fructose 1,6-bisphosphate => D-Fructose 6-phosphate. Reaction R00762. No gene is listed for this step.
(7) D-Fructose 6-phosphate + D-Glyceraldehyde 3-phosphate <=> D-Erythrose 4-phosphate + D-Xylulose 5-phosphate (R01067, EC 2.2.1.1). Catalysed by transketolase: tkt (lpl0139).
(8) D-Erythrose 4-phosphate + Glycerone phosphate => Sedoheptulose 1,7-bisphosphate. Sedoheptulose 1,7-bisphosphate <=> Glycerone phosphate + D-Erythrose 4-phosphate (R01829, EC 4.1.2.13). Catalysed by fructose-bisphosphate aldolase, class I: lpl0511.
(9) From the product of step 7: D-Erythrose 4-phosphate + D-Fructose 6-phosphate <=> Sedoheptulose 7-phosphate + D-Glyceraldehyde 3-phosphate. Reaction R08575. No gene is listed for this step.
(10) From the product of step 8: Sedoheptulose 1,7-bisphosphate => Sedoheptulose 7-phosphate. Reaction R01845. No gene is listed for this step.
(11) Sedoheptulose 7-phosphate + D-Glyceraldehyde 3-phosphate <=> D-Ribose 5-phosphate + D-Xylulose 5-phosphate (R01641, EC 2.2.1.1). Catalysed by transketolase: tkt.
(12) D-Ribose 5-phosphate <=> D-Ribulose 5-phosphate (R01056, EC 5.3.1.6). Catalysed by ribose 5-phosphate isomerase A: lpl0093.
(13) From the product of step 11: D-Xylulose 5-phosphate <=> D-Ribulose 5-phosphate. D-Ribulose 5-phosphate <=> D-Xylulose 5-phosphate (R01529, EC 5.1.3.1). Catalysed by ribulose-phosphate 3-epimerase: rpe (lpl0701).
(14) D-Ribulose 5-phosphate => D-Ribulose 1,5-bisphosphate. Reaction R01523. No gene is listed for this step.

Further reactions:
  Acetyl-CoA => Malonyl-CoA. ATP + Acetyl-CoA + HCO3- <=> ADP + Orthophosphate + Malonyl-CoA (R00742, EC 6.4.1.2). Catalysed by acetyl-CoA carboxylase, biotin carboxylase subunit: accC (lpl0504); acetyl-CoA carboxylase carboxyl transferase subunit alpha: accA (lpl0824); acetyl-CoA carboxylase carboxyl transferase subunit beta: accD (lpl1294); acetyl-CoA carboxylase biotin carboxyl carrier protein: accB (lpl0505).
  3-Hydroxypropionyl-CoA => Propenoyl-CoA. 3-Hydroxypropionyl-CoA <=> Propenoyl-CoA + H2O (R03045, EC 4.2.1.17). Catalysed by 3-hydroxyacyl-CoA dehydrogenase / enoyl-CoA hydratase / 3-hydroxybutyryl-CoA epimerase: lpl1429.
  Crotonoyl-CoA <=> (S)-3-Hydroxybutanoyl-CoA. (S)-3-Hydroxybutanoyl-CoA <=> Crotonoyl-CoA + H2O (R03026, EC 4.2.1.150, 4.2.1.17). Catalysed by short-chain-enoyl-CoA hydratase: lpl0901; 3-hydroxyacyl-CoA dehydrogenase / enoyl-CoA hydratase / 3-hydroxybutyryl-CoA epimerase: lpl1429.
  (S)-3-Hydroxybutanoyl-CoA <=> Acetoacetyl-CoA. (S)-3-Hydroxybutanoyl-CoA + NAD+ <=> Acetoacetyl-CoA + NADH + H+ (R01975, EC 1.1.1.35). Catalysed by 3-hydroxyacyl-CoA dehydrogenase / enoyl-CoA hydratase / 3-hydroxybutyryl-CoA epimerase: lpl1429; 3-hydroxyacyl-CoA dehydrogenase: lpl1305.
  Acetoacetyl-CoA <=> Acetyl-CoA. 2 Acetyl-CoA <=> CoA + Acetoacetyl-CoA (R00238, EC 2.3.1.9). Catalysed by acetyl-CoA C-acetyltransferase: lpl1428, lpl1789.
  Acetoacetyl-CoA <=> (R)-3-Hydroxybutanoyl-CoA. (R)-3-Hydroxybutanoyl-CoA + NADP+ <=> Acetoacetyl-CoA + NADPH + H+ (R01977, EC 1.1.1.36). Catalysed by acetoacetyl-CoA reductase: lpl0603, lpl0604, lpl1056, lpl2305.
  Glycine => L-Serine. 5,10-Methylenetetrahydrofolate + Glycine + H2O <=> Tetrahydrofolate + L-Serine (R00945, EC 2.1.2.1). Catalysed by glycine hydroxymethyltransferase: glyA (lpl0762).
  beta-D-Glucose 6-phosphate => D-Glucono-1,5-lactone 6-phosphate. beta-D-Glucose 6-phosphate + NAD+ <=> D-Glucono-1,5-lactone 6-phosphate + NADH + H+ (R10907, EC 1.1.1.363). Catalysed by glucose-6-phosphate 1-dehydrogenase: zwf.
  (S)-Malate <=> Pyruvate. (S)-Malate + NAD+ <=> Pyruvate + CO2 + NADH + H+ (R00214, EC 1.1.1.38). Catalysed by malate dehydrogenase (oxaloacetate-decarboxylating): sfcA (lpl1243), lpl2901.
  Acetate => Acetyl-CoA. ATP + Acetate + CoA <=> AMP + Diphosphate + Acetyl-CoA (R00235, EC 6.2.1.1). Catalysed by acetyl-CoA synthetase: acsB (lpl0126).
  10-Formyltetrahydrofolate => 5,10-Methenyltetrahydrofolate. 5,10-Methenyltetrahydrofolate + H2O <=> 10-Formyltetrahydrofolate + H+ (R01655, EC 3.5.4.9). Catalysed by methylenetetrahydrofolate dehydrogenase (NADP+) / methenyltetrahydrofolate cyclohydrolase: folD (lpl1260).
  5,10-Methenyltetrahydrofolate => 5,10-Methylenetetrahydrofolate. 5,10-Methylenetetrahydrofolate + NADP+ <=> 5,10-Methenyltetrahydrofolate + NADPH (R01220, EC 1.5.1.5). Catalysed by methylenetetrahydrofolate dehydrogenase (NADP+) / methenyltetrahydrofolate cyclohydrolase: folD.
  Propanoyl-CoA => Propenoyl-CoA. Electron-transferring flavoprotein + Propanoyl-CoA <=> Reduced electron-transferring flavoprotein + Propenoyl-CoA (R04432, EC 1.3.8.1). Catalysed by butyryl-CoA dehydrogenase: lpl0900.
  3-Oxopropanoate => Acetyl-CoA. 3-Oxopropanoate + CoA + NAD+ <=> Acetyl-CoA + CO2 + NADH + H+ (R00705, EC 1.2.1.18, 1.2.1.27). Catalysed by malonate-semialdehyde dehydrogenase (acetylating) / methylmalonate-semialdehyde dehydrogenase: lpl0128.
  3-Oxopropanoate => Acetyl-CoA. 3-Oxopropanoate + CoA + NADP+ <=> Acetyl-CoA + CO2 + NADPH + H+ (R00706, EC 1.2.1.18). Catalysed by malonate-semialdehyde dehydrogenase (acetylating) / methylmalonate-semialdehyde dehydrogenase: lpl0128.
  (S)-Malate <=> Pyruvate + CO2. (S)-Malate + NADP+ <=> Pyruvate + CO2 + NADPH + H+ (R00216, EC 1.1.1.40). Catalysed by malate dehydrogenase (oxaloacetate-decarboxylating)(NADP+): lpl0687.
  3-Phosphonooxypyruvate => O-Phospho-L-serine. O-Phospho-L-serine + 2-Oxoglutarate <=> 3-Phosphonooxypyruvate + L-Glutamate (R04173, EC 2.6.1.52). Catalysed by phosphoserine aminotransferase: serC (lpl1369).
  O-Acetyl-L-serine + Hydrogen sulfide => L-Cysteine. O-Acetyl-L-serine + Hydrogen sulfide <=> L-Cysteine + Acetate (R00897, EC 2.5.1.47). Catalysed by cysteine synthase: cysK (lpl2880).
  D-Ribose 5-phosphate <=> 5-Phospho-alpha-D-ribose 1-diphosphate. ATP + D-Ribose 5-phosphate <=> AMP + 5-Phospho-alpha-D-ribose 1-diphosphate (R01049, EC 2.7.6.1). Catalysed by ribose-phosphate pyrophosphokinase: prs (lpl0588).
  Pyruvate => Acetyl-CoA. Pyruvate + CoA + NAD+ <=> Acetyl-CoA + CO2 + NADH + H+ (R00209, EC 1.2.1.104). Catalysed by pyruvate dehydrogenase E1 component: aceE (lpl1522); dihydrolipoyl dehydrogenase: lpd; pyruvate dehydrogenase E2 component (dihydrolipoyllysine-residue acetyltransferase): aceF (lpl1523).
  Butanoyl-CoA => Crotonoyl-CoA. Butanoyl-CoA + FAD <=> FADH2 + Crotonoyl-CoA (R01175, EC 1.3.8.1). Catalysed by butyryl-CoA dehydrogenase: lpl0900.
  (S)-3-Hydroxybutanoyl-CoA <=> Acetoacetyl-CoA. (S)-3-Hydroxybutanoyl-CoA + NADP+ <=> Acetoacetyl-CoA + NADPH + H+ (R01976, EC 1.1.1.157). Catalysed by 3-hydroxybutyryl-CoA dehydrogenase: lpl1912.
  2-Oxoglutarate => Succinyl-CoA. 2-Oxoglutarate + CoA + NAD+ <=> Succinyl-CoA + CO2 + NADH + H+ (R08549, EC 1.2.1.105). Catalysed by 2-oxoglutarate dehydrogenase E1 component: sucA; dihydrolipoyl dehydrogenase: lpd; 2-oxoglutarate dehydrogenase E2 component (dihydrolipoamide succinyltransferase): sucB.
  alpha-D-Glucose 6-phosphate <=> beta-D-Fructose 6-phosphate (R02740, EC 5.3.1.9). Catalysed by glucose-6-phosphate isomerase: gpi.
  L-Serine => Ammonia + Pyruvate. L-Serine <=> Pyruvate + Ammonia (R00220, EC 4.3.1.17). Catalysed by L-serine dehydratase: sdhL (lpl0828).
  Formate => CO2. Formate + NAD+ <=> H+ + CO2 + NADH (R00519, EC 1.17.1.9). Catalysed by formate dehydrogenase: lpl0335.

The pathway described above: Carbon metabolism - Legionella pneumophila Lens (serogroup 1)
KEGG pathway lpf01200
Class: Pathway map

Carbon metabolism is the most basic aspect of life. This map presents an overall view of central carbon metabolism, where the number of carbons is shown for each compound denoted by a circle, excluding a cofactor (CoA, CoM, THF, or THMPT) that is replaced by an asterisk. The map contains carbon utilization pathways of glycolysis (map00010), pentose phosphate pathway (map00030), and citrate cycle (map00020), and six known carbon fixation pathways (map00710 and map00720) as well as some pathways of methane metabolism (map00680). The six carbon fixation pathways are: (1) reductive pentose phosphate cycle (Calvin cycle) in plants and cyanobacteria that perform oxygenic photosynthesis, (2) reductive citrate cycle in photosynthetic green sulfur bacteria and some chemolithoautotrophs, (3) 3-hydroxypropionate bi-cycle in photosynthetic green nonsulfur bacteria, two variants of 4-hydroxybutyrate pathways in Crenarchaeota called (4) hydroxypropionate-hydroxybutyrate cycle and (5) dicarboxylate-hydroxybutyrate cycle, and (6) reductive acetyl-CoA pathway in methanogenic bacteria.

Modules complete in this genome:
  Citrate cycle, first carbon oxidation, oxaloacetate => 2-oxoglutarate (M00010)
  Citrate cycle, second carbon oxidation, 2-oxoglutarate => oxaloacetate (M00011)
  Glycolysis, core module involving three-carbon compounds (M00002)
  PRPP biosynthesis, ribose-5P => PRPP (M00005)
  Glycolysis (Embden-Meyerhof pathway), glucose => pyruvate (M00001)
  Entner-Doudoroff pathway, glucose-6P => glyceraldehyde-3P + pyruvate (M00008)
  Citrate cycle (TCA cycle, Krebs cycle) (M00009)
  Glycine cleavage system (M00621)
  Phosphate acetyltransferase-acetate kinase pathway, acetyl-CoA => acetate (M00579)
  CAM (Crassulacean acid metabolism), dark (M00168)
  Pyruvate oxidation, pyruvate => acetyl-CoA (M00307)
  Methylcitrate cycle (M00982)
